A KEGG organism pathway
Organism: Rhizobium hidalgonense (Prokaryotes > Bacteria > Alphaproteobacteria > Rhizobium) (part 8 of 10)
The steps and any description are KEGG's general ones. This genome's genes are matched to them by orthology.

[Further reactions]
  2-(alpha-Hydroxypropyl)thiamine diphosphate <=> Enzyme N6-(S-propyldihydrolipoyl)lysine. 2-(alpha-Hydroxypropyl)thiamine diphosphate + Enzyme N6-(lipoyl)lysine <=> Enzyme N6-(S-propyldihydrolipoyl)lysine + Thiamin diphosphate (R10997, EC 1.2.4.4). Catalysed by 2-oxoisovalerate dehydrogenase E1 component subunit alpha: FFM81_022665; 2-oxoisovalerate dehydrogenase E1 component subunit beta: FFM81_022660; 2-oxoisovalerate dehydrogenase E1 component: FFM81_031280.
  (S)-3-Methyl-2-oxopentanoic acid <=> [Dihydrolipoyllysine-residue (2-methylpropanoyl)transferase] S-(2-methylbutanoyl)dihydrolipoyllysine. (S)-3-Methyl-2-oxopentanoic acid + Enzyme N6-(lipoyl)lysine <=> [Dihydrolipoyllysine-residue (2-methylpropanoyl)transferase] S-(2-methylbutanoyl)dihydrolipoyllysine + CO2 (R04225, EC 1.2.4.4). Catalysed by 2-oxoisovalerate dehydrogenase E1 component subunit alpha: FFM81_022665; 2-oxoisovalerate dehydrogenase E1 component subunit beta: FFM81_022660; 2-oxoisovalerate dehydrogenase E1 component: FFM81_031280.
  (S)-2-Methylbutanoyl-CoA <=> [Dihydrolipoyllysine-residue (2-methylpropanoyl)transferase] S-(2-methylbutanoyl)dihydrolipoyllysine. (S)-2-Methylbutanoyl-CoA + Enzyme N6-(dihydrolipoyl)lysine <=> CoA + [Dihydrolipoyllysine-residue (2-methylpropanoyl)transferase] S-(2-methylbutanoyl)dihydrolipoyllysine (R03174, EC 2.3.1.168). Catalysed by 2-oxoisovalerate dehydrogenase E2 component (dihydrolipoyl transacylase): FFM81_022655.
  alpha-D-Glucose <=> D-Fructose (R00878, EC 5.3.1.5). Catalysed by xylose isomerase: xylA (FFM81_002720).
  D-Fructose <=> D-Fructose 6-phosphate. ATP + D-Fructose <=> ADP + D-Fructose 6-phosphate (R00760, EC 2.7.1.4). Catalysed by fructokinase: FFM81_018610, FFM81_031295.
  D-Fructose 1-phosphate <=> Glycerone phosphate. D-Fructose 1-phosphate <=> Glycerone phosphate + D-Glyceraldehyde (R02568, EC 4.1.2.13). Catalysed by fructose-bisphosphate aldolase, class I: FFM81_003450; fructose-bisphosphate aldolase, class I: FFM81_017915, FFM81_023235.
  D-Mannose <=> D-Mannose 6-phosphate. Protein N(pi)-phospho-L-histidine + D-Mannose <=> Protein histidine + D-Mannose 6-phosphate (R02630, EC 2.7.1.191). Catalysed by mannose PTS system EIIA component: FFM81_020965.
  alpha-D-Glucose <=> beta-D-Glucose (R01602, EC 5.1.3.3). Catalysed by aldose 1-epimerase: FFM81_000565, FFM81_002495.
  beta-D-Glucose <=> beta-D-Glucose 6-phosphate. ATP + beta-D-Glucose <=> ADP + beta-D-Glucose 6-phosphate (R01600, EC 2.7.1.2). Catalysed by glucokinase: FFM81_020225; glucokinase: FFM81_023200.
  alpha-D-Glucose <=> Dextrin. Dextrin + H2O <=> D-Glucose + Dextrin (R01791, EC 3.2.1.3). Catalysed by glucoamylase: FFM81_024985.
  CTP <=> CMP. CTP + H2O <=> CMP + Diphosphate (R00515, EC 3.6.1.9, 3.6.1.-). Catalysed by nucleoside triphosphate diphosphatase: mazG; nucleoside triphosphate pyrophosphatase: FFM81_018035, FFM81_021120.
  CMP <=> Cytidine. CMP + H2O <=> Cytidine + Orthophosphate (R00511, EC 3.1.3.5). Catalysed by 5'/3'-nucleotidase: surE; 5'-nucleotidase / UDP-sugar diphosphatase: FFM81_003210.
  Cytidine <=> Uridine. Cytidine + H2O <=> Uridine + Ammonia (R01878, EC 3.5.4.5). Catalysed by cytidine deaminase: FFM81_020130.
  Uracil <=> Cytosine. Cytosine + H2O <=> Uracil + Ammonia (R00974, EC 3.5.4.1). Catalysed by cytosine/creatinine deaminase: FFM81_021460, FFM81_025430.
  Uracil <=> Pseudouridine 5'-phosphate. Uracil + D-Ribose 5-phosphate <=> Pseudouridine 5'-phosphate + H2O (R01055, EC 4.2.1.70). Catalysed by pseudouridylate synthase: FFM81_009685.
  CDP <=> CMP. ATP + CMP <=> ADP + CDP (R00512, EC 2.7.4.25). Catalysed by CMP/dCMP kinase: FFM81_020610.
  dCTP <=> dUTP. dCTP + H2O <=> dUTP + Ammonia (R02325, EC 3.5.4.13). Catalysed by dCTP deaminase: FFM81_018385.
  dUDP <=> dUMP. ATP + dUMP <=> ADP + dUDP (R02098, EC 2.7.4.9). Catalysed by dTMP kinase: FFM81_010565.
  L-Lysine <=> (3S)-3,6-Diaminohexanoate (R00461, EC 5.4.3.2). Catalysed by lysine 2,3-aminomutase: FFM81_000600.
  D-Lysine <=> 6-Amino-2-oxohexanoate. D-Lysine + 2-Oxo acid <=> 6-Amino-2-oxohexanoate + D-Amino acid (R02851, EC 2.6.1.21). Catalysed by D-alanine transaminase: FFM81_011255.
  D-Serine <=> Pyruvate. D-Serine <=> Pyruvate + Ammonia (R00221, EC 4.3.1.18). Catalysed by D-serine dehydratase: FFM81_022215.
  L-Serine <=> Dehydroalanine. L-Serine <=> Dehydroalanine + H2O (R00590, EC 4.3.1.17). Catalysed by L-serine dehydratase: FFM81_010285; L-serine/L-threonine ammonia-lyase: FFM81_000120.
  L-Serine <=> 5,10-Methylenetetrahydromethanopterin. L-Serine + 5,6,7,8-Tetrahydromethanopterin <=> 5,10-Methylenetetrahydromethanopterin + Glycine + H2O (R09099, EC 2.1.2.1). Catalysed by glycine hydroxymethyltransferase: FFM81_013550.
  D-Glycerate <=> 2-Hydroxy-3-oxopropanoate. D-Glycerate + NAD+ <=> 2-Hydroxy-3-oxopropanoate + NADH + H+ (R01745, EC 1.1.1.60). Catalysed by 2-hydroxy-3-oxopropionate reductase: FFM81_004360, FFM81_022370.
  D-Glycerate <=> 2-Hydroxy-3-oxopropanoate. D-Glycerate + NADP+ <=> 2-Hydroxy-3-oxopropanoate + NADPH + H+ (R01747, EC 1.1.1.60). Catalysed by 2-hydroxy-3-oxopropionate reductase: FFM81_004360, FFM81_022370.
  N-Acetyl-D-glucosamine <=> N-Acetyl-alpha-D-glucosamine 1-phosphate. N-Acetyl-D-glucosamine + ATP <=> N-Acetyl-alpha-D-glucosamine 1-phosphate + ADP (R08968, EC 2.7.1.162, 2.7.1.-). Catalysed by N-acetylmuramate 1-kinase: tsaE.
  Chitobiose <=> N-Acetyl-D-glucosamine. Chitobiose + H2O <=> 2 N-Acetyl-D-glucosamine (R00022, EC 3.2.1.52). Catalysed by beta-N-acetylhexosaminidase: nagZ (FFM81_011945), FFM81_029310; hexosaminidase: FFM81_002525, FFM81_029765.
  Uroporphyrinogen I <=> Coproporphyrinogen I. Uroporphyrinogen I <=> Coproporphyrinogen I + 4 CO2 (R04972, EC 4.1.1.37). Catalysed by uroporphyrinogen decarboxylase: FFM81_021130.
  Heme <=> Heme O. Heme + H2O + trans,trans-Farnesyl diphosphate <=> Heme O + Diphosphate (R07411, EC 2.5.1.141). Catalysed by heme o synthase: FFM81_016260.
  Heme O <=> Heme A. Heme O + H2O + 2 Acceptor <=> Heme A + 2 Reduced acceptor (R07412, EC 1.17.99.9). Catalysed by heme a synthase: FFM81_013290.
  Hydroxyproline <=> L-1-Pyrroline-3-hydroxy-5-carboxylate. Hydroxyproline + NAD+ <=> L-1-Pyrroline-3-hydroxy-5-carboxylate + NADH + H+ (R03291, EC 1.5.1.2). Catalysed by pyrroline-5-carboxylate reductase: FFM81_006080, FFM81_024935.
  Hydroxyproline <=> L-1-Pyrroline-3-hydroxy-5-carboxylate. Hydroxyproline + NADP+ <=> L-1-Pyrroline-3-hydroxy-5-carboxylate + NADPH + H+ (R03293, EC 1.5.1.2). Catalysed by pyrroline-5-carboxylate reductase: FFM81_006080, FFM81_024935.
  alpha-D-Ribose 1-phosphate <=> D-Ribose 5-phosphate (R01057, EC 5.4.2.2, 5.4.2.7). Catalysed by phosphoglucomutase: FFM81_002995; phosphopentomutase: FFM81_020095.
  UMP <=> UTP. UTP + H2O <=> UMP + Diphosphate (R00662, EC 3.6.1.9, 3.6.1.-). Catalysed by nucleoside triphosphate diphosphatase: mazG; nucleoside triphosphate pyrophosphatase: FFM81_018035, FFM81_021120.
  UMP <=> Uridine. UMP + H2O <=> Uridine + Orthophosphate (R00963, EC 3.1.3.5). Catalysed by 5'/3'-nucleotidase: surE; 5'-nucleotidase / UDP-sugar diphosphatase: FFM81_003210.
  UMP <=> Uracil. UMP + Diphosphate <=> Uracil + 5-Phospho-alpha-D-ribose 1-diphosphate (R00966, EC 2.4.2.9). Catalysed by uracil phosphoribosyltransferase: upp (FFM81_020105).
  Thiamin diphosphate <=> Thiamin triphosphate. Thiamin diphosphate + ADP <=> Thiamin triphosphate + AMP (R11319, EC 2.7.4.3). Catalysed by adenylate kinase: FFM81_012615.
  Inositol 1-phosphate <=> myo-Inositol. Inositol 1-phosphate + H2O <=> myo-Inositol + Orthophosphate (R01185, EC 3.1.3.25). Catalysed by myo-inositol-1(or 4)-monophosphatase: FFM81_003380, FFM81_016800, FFM81_021325, FFM81_021435, FFM81_025315, FFM81_028820.
  myo-Inositol <=> 2,4,6/3,5-Pentahydroxycyclohexanone. myo-Inositol + NAD+ <=> 2,4,6/3,5-Pentahydroxycyclohexanone + NADH + H+ (R01183, EC 1.1.1.18). Catalysed by myo-inositol 2-dehydrogenase / D-chiro-inositol 1-dehydrogenase: iolG (FFM81_005305), iolG (FFM81_027010).
  2,4,6/3,5-Pentahydroxycyclohexanone <=> 3D-3,5/4-Trihydroxycyclohexane-1,2-dione. 2,4,6/3,5-Pentahydroxycyclohexanone <=> 3D-3,5/4-Trihydroxycyclohexane-1,2-dione + H2O (R02782, EC 4.2.1.44). Catalysed by inosose dehydratase: iolE (FFM81_014225), iolE (FFM81_025005).
  3D-3,5/4-Trihydroxycyclohexane-1,2-dione <=> 5-Deoxy-D-glucuronate. 3D-3,5/4-Trihydroxycyclohexane-1,2-dione + H2O <=> 5-Deoxy-D-glucuronate (R08603, EC 3.7.1.22). Catalysed by 3D-(3,5/4)-trihydroxycyclohexane-1,2-dione acylhydrolase (decyclizing): iolD (FFM81_014220).
  5-Deoxy-D-glucuronate <=> 2-Deoxy-5-keto-D-gluconic acid (R08503, EC 5.3.1.30). Catalysed by 5-deoxy-glucuronate isomerase: iolB (FFM81_014230), FFM81_022760.
  Menaquinone <=> Menaquinol. Menaquinone + H+ + NADH <=> Menaquinol + NAD+ (R02964, EC 1.6.5.2). Catalysed by NAD(P)H dehydrogenase (quinone): FFM81_019705, FFM81_025440; NAD(P)H dehydrogenase (quinone): FFM81_007325.
  4-Hydroxybenzoate <=> 3,4-Dihydroxybenzoate. 4-Hydroxybenzoate + Oxygen + NADPH + H+ <=> 3,4-Dihydroxybenzoate + NADP+ + H2O (R01298, EC 1.14.13.2). Catalysed by p-hydroxybenzoate 3-monooxygenase: pobA (FFM81_003755).
  2-Polyprenyl-6-methoxyphenol <=> 2-Polyprenyl-6-methoxy-1,4-benzoquinone. 2-Polyprenyl-6-methoxyphenol + Oxygen <=> 2-Polyprenyl-6-methoxy-1,4-benzoquinone + H2O (R08773, EC 1.14.13.-). Catalysed by 2-octaprenyl-6-methoxyphenol hydroxylase: FFM81_000785, FFM81_011210.
  2-Polyprenyl-6-methoxy-1,4-benzoquinone <=> 2-Polyprenyl-3-methyl-6-methoxy-1,4-benzoquinone. 2-Polyprenyl-6-methoxy-1,4-benzoquinone + S-Adenosyl-L-methionine <=> 2-Polyprenyl-3-methyl-6-methoxy-1,4-benzoquinone + S-Adenosyl-L-homocysteine (R08774). Catalysed by demethylmenaquinone methyltransferase / 2-methoxy-6-polyprenyl-1,4-benzoquinol methylase: ubiE.
  Links Ubiquinol and Ubiquinone. 2 Ubiquinol + Oxygen + 4 H+ <=> 2 Ubiquinone + 2 H2O + 4 H+ (R11325, EC 7.1.1.7). Catalysed by cytochrome bd ubiquinol oxidase subunit I: FFM81_028745; cytochrome bd ubiquinol oxidase subunit II: cydB (FFM81_028740).
  Links Ubiquinol and Ubiquinone. 2 Ubiquinol + Oxygen + 8 H+ <=> 2 Ubiquinone + 2 H2O + 8 H+ (R11335, EC 7.1.1.3). Catalysed by cytochrome o ubiquinol oxidase subunit I: cyoB (FFM81_030630).
  meso-2,6-Diaminoheptanedioate <=> UDP-N-acetylmuramoyl-L-alanyl-gamma-D-glutamyl-meso-2,6-diaminopimelate. ATP + UDP-N-acetylmuramoyl-L-alanyl-D-glutamate + meso-2,6-Diaminoheptanedioate <=> ADP + Orthophosphate + UDP-N-acetylmuramoyl-L-alanyl-gamma-D-glutamyl-meso-2,6-diaminopimelate (R02788, EC 6.3.2.13). Catalysed by UDP-N-acetylmuramoyl-L-alanyl-D-glutamate--2,6-diaminopimelate ligase: FFM81_006890.
  UDP-N-acetylmuramoyl-L-alanyl-gamma-D-glutamyl-meso-2,6-diaminopimelate <=> UDP-N-acetylmuramoyl-L-alanyl-D-glutamyl-6-carboxy-L-lysyl-D-alanyl-D-alanine. ATP + UDP-N-acetylmuramoyl-L-alanyl-gamma-D-glutamyl-meso-2,6-diaminopimelate + D-Alanyl-D-alanine <=> ADP + Orthophosphate + UDP-N-acetylmuramoyl-L-alanyl-D-glutamyl-6-carboxy-L-lysyl-D-alanyl-D-alanine (R04617, EC 6.3.2.10). Catalysed by UDP-N-acetylmuramoyl-tripeptide--D-alanyl-D-alanine ligase: FFM81_006895.
  UDP-N-acetylmuramoyl-L-alanyl-D-glutamyl-6-carboxy-L-lysyl-D-alanyl-D-alanine <=> Undecaprenyl-diphospho-N-acetylmuramoyl-L-alanyl-D-glutamyl-meso-2,6-diaminopimeloyl-D-alanyl-D-alanine. UDP-N-acetylmuramoyl-L-alanyl-D-glutamyl-6-carboxy-L-lysyl-D-alanyl-D-alanine + di-trans,poly-cis-Undecaprenyl phosphate <=> UMP + Undecaprenyl-diphospho-N-acetylmuramoyl-L-alanyl-D-glutamyl-meso-2,6-diaminopimeloyl-D-alanyl-D-alanine (R05630, EC 2.7.8.13). Catalysed by phospho-N-acetylmuramoyl-pentapeptide-transferase: FFM81_006900.
  Undecaprenyl-diphospho-N-acetylmuramoyl-L-alanyl-D-glutamyl-meso-2,6-diaminopimeloyl-D-alanyl-D-alanine <=> Undecaprenyl-diphospho-N-acetylmuramoyl-(N-acetylglucosamine)-L-alanyl-D-glutamyl-meso-2,6-diaminopimeloyl-D-alanyl-D-alanine. Undecaprenyl-diphospho-N-acetylmuramoyl-L-alanyl-D-glutamyl-meso-2,6-diaminopimeloyl-D-alanyl-D-alanine + UDP-N-acetyl-alpha-D-glucosamine <=> Undecaprenyl-diphospho-N-acetylmuramoyl-(N-acetylglucosamine)-L-alanyl-D-glutamyl-meso-2,6-diaminopimeloyl-D-alanyl-D-alanine + UDP (R05032, EC 2.4.1.227). Catalysed by UDP-N-acetylglucosamine--N-acetylmuramyl-(pentapeptide) pyrophosphoryl-undecaprenol N-acetylglucosamine transferase: murG (FFM81_006915).
  UDP-glucose <=> D-Glucose 1-phosphate. UDP-glucose + H2O <=> UMP + D-Glucose 1-phosphate (R00287, EC 3.6.1.9). Catalysed by nucleoside triphosphate diphosphatase: mazG.
  Sucrose <=> D-Glucose + D-Fructose. Sucrose + H2O <=> D-Fructose + D-Glucose (R00801, EC 3.2.1.20, 3.2.1.26). Catalysed by alpha-glucosidase: FFM81_005680, FFM81_017435; beta-fructofuranosidase: FFM81_021760, FFM81_030165.
  UDP-glucose <=> alpha,alpha'-Trehalose 6-phosphate. UDP-glucose + alpha-D-Glucose 6-phosphate <=> UDP + alpha,alpha'-Trehalose 6-phosphate (R02737, EC 2.4.1.15). Catalysed by trehalose 6-phosphate synthase: otsA (FFM81_018605).
  alpha,alpha'-Trehalose 6-phosphate <=> alpha,alpha-Trehalose. alpha,alpha'-Trehalose 6-phosphate + H2O <=> alpha,alpha-Trehalose + Orthophosphate (R02778, EC 3.1.3.12). Catalysed by trehalose 6-phosphate phosphatase: otsB (FFM81_021965).
  UDP-glucose <=> Cellulose. UDP-glucose + Cellulose <=> UDP + Cellulose (R02889, EC 2.4.1.12). Catalysed by cellulose synthase (UDP-forming): bcsA (FFM81_013410).
  Cellobiose <=> D-Glucose. Cellobiose + H2O <=> 2 D-Glucose (R00306, EC 3.2.1.21). Catalysed by beta-glucosidase: FFM81_025285; beta-glucosidase: FFM81_002760.
  Cellulose <=> Cellodextrin. Cellulose + H2O <=> Cellulose + Cellodextrin (R11307, EC 3.2.1.4). Catalysed by endoglucanase: FFM81_019955, FFM81_020740.
  Cellodextrin <=> Cellobiose. Cellodextrin + (n-2) H2O <=> (n-2) D-Glucose + Cellobiose (R02887, EC 3.2.1.21). Catalysed by beta-glucosidase: FFM81_025285; beta-glucosidase: FFM81_002760.
  Cellodextrin <=> Cellobiose (R11308, EC 3.2.1.4). Catalysed by endoglucanase: FFM81_019955, FFM81_020740.
  beta-D-Glucoside <=> D-Glucose. beta-D-Glucoside + H2O <=> D-Glucose + ROH (R03527, EC 3.2.1.21). Catalysed by beta-glucosidase: FFM81_025285; beta-glucosidase: FFM81_002760.
  D-Glucuronolactone <=> D-Glucarate. D-Glucuronolactone + NAD+ + 2 H2O <=> D-Glucarate + NADH + H+ (R02957, EC 1.2.1.3). Catalysed by aldehyde dehydrogenase (NAD+): FFM81_022615, FFM81_025650, FFM81_025820.
  5-Dehydro-4-deoxy-D-glucarate <=> 2,5-Dioxopentanoate. 5-Dehydro-4-deoxy-D-glucarate <=> 2,5-Dioxopentanoate + H2O + CO2 (R02279, EC 4.2.1.41). Catalysed by 5-dehydro-4-deoxyglucarate dehydratase: kdgD (FFM81_011075).
  2,5-Dioxopentanoate <=> 2-Oxoglutarate. 2,5-Dioxopentanoate + NAD+ + H2O <=> 2-Oxoglutarate + NADH + H+ (R11768, EC 1.2.1.-). Catalysed by alpha-ketoglutaric semialdehyde dehydrogenase: FFM81_005345.
  3-Dehydro-L-gulonate <=> 3-Dehydro-L-gulonate 6-phosphate. 3-Dehydro-L-gulonate + ATP <=> 3-Dehydro-L-gulonate 6-phosphate + ADP (R07127, EC 2.7.1.53). Catalysed by L-xylulokinase: FFM81_023630.
  L-Xylulose <=> L-Xylulose 5-phosphate. ATP + L-Xylulose <=> ADP + L-Xylulose 5-phosphate (R01901, EC 2.7.1.53). Catalysed by L-xylulokinase: FFM81_023630.
  L-Arabinonate <=> 2-Dehydro-3-deoxy-L-arabinonate. L-Arabinonate <=> 2-Dehydro-3-deoxy-L-arabinonate + H2O (R02522, EC 4.2.1.25). Catalysed by L-arabonate dehydrase: FFM81_005350.
  O-Succinyl-L-homoserine <=> L-Homocysteine. O-Succinyl-L-homoserine + Hydrogen sulfide <=> L-Homocysteine + Succinate (R01288, EC 2.5.1.-). Catalysed by O-succinylhomoserine sulfhydrylase: FFM81_018390.
  Indolepyruvate <=> Indole-3-acetaldehyde. Indolepyruvate <=> Indole-3-acetaldehyde + CO2 (R01974, EC 4.1.1.74). Catalysed by indolepyruvate decarboxylase: FFM81_025020.
  Indole-3-acetaldehyde <=> Indole-3-acetate. Indole-3-acetaldehyde + NAD+ + H2O <=> Indole-3-acetate + NADH + H+ (R02678, EC 1.2.1.3). Catalysed by aldehyde dehydrogenase (NAD+): FFM81_022615, FFM81_025650, FFM81_025820.
  (Indol-3-yl)acetamide <=> Indole-3-acetate. (Indol-3-yl)acetamide + H2O <=> Indole-3-acetate + Ammonia (R03096, EC 3.5.1.4). Catalysed by amidase: FFM81_021480, FFM81_021605.
  (Indol-3-yl)acetamide <=> 3-Indoleacetonitrile. (Indol-3-yl)acetamide <=> 3-Indoleacetonitrile + H2O (R04020, EC 4.2.1.84). Catalysed by nitrile hydratase subunit alpha: nthA (FFM81_007240); nitrile hydratase subunit beta: nthB (FFM81_007245).
  3-Indoleacetonitrile <=> Indole-3-acetate. 3-Indoleacetonitrile + 2 H2O <=> Indole-3-acetate + Ammonia (R03093, EC 3.5.5.1). Catalysed by nitrilase: FFM81_031315.
  3-Oxoadipyl-CoA <=> 3-Oxoadipate. Succinyl-CoA + 3-Oxoadipate <=> Succinate + 3-Oxoadipyl-CoA (R02990, EC 2.8.3.6). Catalysed by 3-oxoadipate CoA-transferase, alpha subunit: FFM81_028830; 3-oxoadipate CoA-transferase, beta subunit: FFM81_028835.
  3-Oxoadipate <=> 2-Maleylacetate. 3-Oxoadipate + NAD+ <=> 2-Maleylacetate + NADH + H+ (R02988, EC 1.3.1.32). Catalysed by maleylacetate reductase: FFM81_029535.
  3-Oxoadipate <=> 2-Maleylacetate. 3-Oxoadipate + NADP+ <=> 2-Maleylacetate + NADPH + H+ (R02989, EC 1.3.1.32). Catalysed by maleylacetate reductase: FFM81_029535.
  Formylanthranilate <=> Anthranilate. Formylanthranilate + H2O <=> Formate + Anthranilate (R00988, EC 3.5.1.9). Catalysed by arylformamidase: FFM81_024315.
  3-Hydroxyanthranilate <=> Cinnavalininate. 2 3-Hydroxyanthranilate + 4 Oxygen <=> Cinnavalininate + 2 Superoxide + 2 Hydrogen peroxide + 2 H+ (R02670, EC 1.11.1.21, 1.11.1.6). Catalysed by catalase: FFM81_012050; catalase-peroxidase: katG.
  Nicotinate D-ribonucleotide <=> Nicotinate. Nicotinate D-ribonucleotide + Diphosphate + ADP + Orthophosphate <=> Nicotinate + 5-Phospho-alpha-D-ribose 1-diphosphate + ATP + H2O + H+ (R01724, EC 6.3.4.21). Catalysed by nicotinate phosphoribosyltransferase: pncB (FFM81_020180).
  Nicotinate <=> Nicotinamide. Nicotinamide + H2O <=> Nicotinate + Ammonia (R01268, EC 3.5.1.19). Catalysed by nicotinamidase/pyrazinamidase: pncA (FFM81_007045).
  Nicotinate D-ribonucleotide <=> Deamino-NAD+. Deamino-NAD+ + H2O <=> AMP + Nicotinate D-ribonucleotide (R03004, EC 3.6.1.22, 3.6.1.9). Catalysed by NAD+ diphosphatase: nudC (FFM81_020450); nucleoside triphosphate diphosphatase: mazG.
  Nicotinate D-ribonucleotide <=> Nicotinate D-ribonucleoside. Nicotinate D-ribonucleotide + H2O <=> Nicotinate D-ribonucleoside + Orthophosphate (R03346, EC 3.1.3.5). Catalysed by 5'/3'-nucleotidase: surE; 5'-nucleotidase / UDP-sugar diphosphatase: FFM81_003210.
  Nicotinate D-ribonucleoside <=> Nicotinate. Nicotinate D-ribonucleoside + Orthophosphate <=> Nicotinate + alpha-D-Ribose 1-phosphate + H+ (R02295, EC 2.4.2.1). Catalysed by purine-nucleoside phosphorylase: FFM81_020125.
  NAD+ <=> NADP+. ATP + NAD+ <=> ADP + NADP+ (R00104, EC 2.7.1.23). Catalysed by NAD+ kinase: FFM81_012860.
  NAD+ <=> NADP+. NADPH + NAD+ <=> NADP+ + NADH (R00112, EC 1.6.1.1). Catalysed by NAD(P) transhydrogenase: sthA (FFM81_011815).
  NAD+ <=> NADP+. NADPH + NAD+ + H+ <=> NADP+ + NADH + H+ (R13176, EC 7.1.1.1). Catalysed by proton-translocating NAD(P)+ transhydrogenase subunit alpha: FFM81_002910, FFM81_002915; proton-translocating NAD(P)+ transhydrogenase subunit beta: FFM81_002920.
  dGDP <=> dGTP. dGTP + Pyruvate <=> dGDP + Phosphoenolpyruvate (R01858, EC 2.7.1.40). Catalysed by pyruvate kinase: pyk.
  dGDP <=> dGMP. ATP + dGMP <=> ADP + dGDP (R02090, EC 2.7.4.8). Catalysed by guanylate kinase: gmk.
  dCDP <=> dCMP. ATP + dCMP <=> ADP + dCDP (R01665, EC 2.7.4.25). Catalysed by CMP/dCMP kinase: FFM81_020610.
  Links Enzyme N6-(lipoyl)lysine + 4-Methyl-2-oxopentanoate and [Dihydrolipoyllysine-residue (2-methylpropanoyl)transferase] S-(3-methylbutanoyl)dihydrolipoyllysine. 4-Methyl-2-oxopentanoate + Enzyme N6-(lipoyl)lysine <=> [Dihydrolipoyllysine-residue (2-methylpropanoyl)transferase] S-(3-methylbutanoyl)dihydrolipoyllysine + CO2 (R01702, EC 1.2.4.4). Catalysed by 2-oxoisovalerate dehydrogenase E1 component subunit alpha: FFM81_022665; 2-oxoisovalerate dehydrogenase E1 component subunit beta: FFM81_022660; 2-oxoisovalerate dehydrogenase E1 component: FFM81_031280.
  L-Alanine <=> Pyruvate. L-Alanine + NAD+ + H2O <=> Pyruvate + Ammonia + NADH + H+ (R00396, EC 1.4.1.1). Catalysed by alanine dehydrogenase: ald (FFM81_012215).
  L-Alanine <=> D-Alanine (R00401, EC 5.1.1.1). Catalysed by alanine racemase: alr (FFM81_013910), alr (FFM81_024960).
  2,3-Dihydroxytoluene <=> 2-Hydroxy-6-keto-2,4-heptadienoate. 2,3-Dihydroxytoluene + Oxygen <=> 2-Hydroxy-6-keto-2,4-heptadienoate (R04089, EC 1.13.11.2). Catalysed by catechol 2,3-dioxygenase: FFM81_014885.
  Formate <=> CO2. Formate + NAD+ <=> H+ + CO2 + NADH (R00519, EC 1.17.1.9). Catalysed by formate dehydrogenase major subunit: fdhF (FFM81_001525); formate dehydrogenase iron-sulfur subunit: FFM81_001520; formate dehydrogenase subunit delta: FFM81_001535; formate dehydrogenase subunit gamma: FFM81_001515.
  L-Citrulline <=> L-Arginine. L-Arginine + H2O <=> L-Citrulline + Ammonia (R00552, EC 3.5.3.6). Catalysed by arginine deiminase: arcA (FFM81_004025).
  4-Guanidinobutanamide <=> 4-Guanidinobutanoate. 4-Guanidinobutanamide + H2O <=> 4-Guanidinobutanoate + Ammonia (R03180, EC 3.5.1.4). Catalysed by amidase: FFM81_021480, FFM81_021605.
  D-Arginine <=> 5-Guanidino-2-oxopentanoate. D-Arginine + 2-Oxo acid <=> 5-Guanidino-2-oxopentanoate + D-Amino acid (R02924, EC 2.6.1.21). Catalysed by D-alanine transaminase: FFM81_011255.
  Indole <=> L-Tryptophan. L-Serine + Indole <=> L-Tryptophan + H2O (R00674, EC 4.2.1.20). Catalysed by tryptophan synthase alpha chain: FFM81_021020; tryptophan synthase beta chain: trpB.
  3-Dehydroshikimate <=> Shikimate. Shikimate + PQQ <=> 3-Dehydroshikimate + PQQH2 (R02415, EC 1.1.5.8). Catalysed by quinate dehydrogenase (quinone): FFM81_004110.
  3-Dehydroshikimate <=> Shikimate. Shikimate + NAD+ <=> 3-Dehydroshikimate + NADH + H+ (R06847, EC 1.1.1.24). Catalysed by quinate/shikimate dehydrogenase (NAD+): FFM81_009860.
  Pyridoxal phosphate <=> Pyridoxamine phosphate. Pyridoxamine phosphate + H2O + Oxygen <=> Pyridoxal phosphate + Ammonia + Hydrogen peroxide (R00277, EC 1.4.3.5). Catalysed by pyridoxamine 5'-phosphate oxidase: pdxH, FFM81_018785.
  Pyridoxamine phosphate <=> Pyridoxamine. ATP + Pyridoxamine <=> ADP + Pyridoxamine phosphate (R02493, EC 2.7.1.35). Catalysed by pyridoxine kinase: pdxY.
  D-Gluconic acid <=> D-Glucono-1,5-lactone. D-Glucono-1,5-lactone + H2O <=> D-Gluconic acid (R01519, EC 3.1.1.17). Catalysed by gluconolactonase: FFM81_002435, FFM81_022400, FFM81_029495.
  D-Gluconic acid <=> 6-Phospho-D-gluconate. ATP + D-Gluconic acid <=> ADP + 6-Phospho-D-gluconate (R01737, EC 2.7.1.12). Catalysed by gluconokinase: FFM81_017245, FFM81_022375.
  2-Dehydro-3-deoxy-D-gluconate <=> (4S)-4,6-Dihydroxy-2,5-dioxohexanoate. 2-Dehydro-3-deoxy-D-gluconate + NAD+ <=> (4S)-4,6-Dihydroxy-2,5-dioxohexanoate + NADH + H+ (R01542, EC 1.1.1.127). Catalysed by 2-dehydro-3-deoxy-D-gluconate 5-dehydrogenase: kduD (FFM81_029810).
  O-Phospho-L-serine <=> L-Cysteine. O-Phospho-L-serine + Hydrogen sulfide <=> L-Cysteine + Orthophosphate (R07274, EC 2.5.1.47). Catalysed by cysteine synthase: FFM81_012180, cysK.
  Thiamine <=> 5-(2-Hydroxyethyl)-4-methylthiazole + 4-Amino-5-hydroxymethyl-2-methylpyrimidine. Thiamine + H2O <=> 4-Amino-5-hydroxymethyl-2-methylpyrimidine + 5-(2-Hydroxyethyl)-4-methylthiazole + H+ (R02133, EC 3.5.99.2). Catalysed by thiaminase (transcriptional activator TenA): tenA (FFM81_019850).
  4-Amino-5-aminomethyl-2-methylpyrimidine <=> 4-Amino-5-hydroxymethyl-2-methylpyrimidine. 4-Amino-5-aminomethyl-2-methylpyrimidine + H2O <=> 4-Amino-5-hydroxymethyl-2-methylpyrimidine + Ammonia (R09993, EC 3.5.99.2). Catalysed by thiaminase (transcriptional activator TenA): tenA.
  Tryptamine <=> Indole-3-acetaldehyde. Tryptamine + H2O + Oxygen <=> Indole-3-acetaldehyde + Ammonia + Hydrogen peroxide (R02173, EC 1.4.3.4). Catalysed by monoamine oxidase: FFM81_029835.
  Thymine <=> Thymidine. Thymidine + Orthophosphate <=> Thymine + 2-Deoxy-D-ribose 1-phosphate (R01570, EC 2.4.2.4). Catalysed by thymidine phosphorylase: deoA (FFM81_020115).
  Thymidine <=> dTMP. ATP + Thymidine <=> ADP + dTMP (R01567, EC 2.7.1.21). Catalysed by thymidine kinase: FFM81_005730.
  dTTP <=> dTMP. dTTP + H2O <=> dTMP + Diphosphate (R11323, EC 3.6.1.9, 3.6.1.-). Catalysed by nucleoside triphosphate diphosphatase: mazG; nucleoside triphosphate pyrophosphatase: FFM81_018035, FFM81_021120.
  Thymidine <=> dTMP. dTMP + H2O <=> Thymidine + Orthophosphate (R01569, EC 3.1.3.5, 3.1.3.89). Catalysed by 5'/3'-nucleotidase: surE; 5'-nucleotidase: FFM81_014065; 5'-nucleotidase / UDP-sugar diphosphatase: FFM81_003210.
  3-Hydroxypimeloyl-CoA <=> 3-Oxopimeloyl-CoA. 3-Hydroxypimeloyl-CoA + NAD+ <=> 3-Oxopimeloyl-CoA + NADH + H+ (R05305, EC 1.1.1.35). Catalysed by 3-hydroxyacyl-CoA dehydrogenase / enoyl-CoA hydratase / 3-hydroxybutyryl-CoA epimerase: FFM81_018175.
  Biotin <=> Biotinyl-5'-AMP. ATP + Biotin <=> Diphosphate + Biotinyl-5'-AMP (R01074, EC 6.3.4.15). Catalysed by BirA family transcriptional regulator, biotin operon repressor / biotin---[acetyl-CoA-carboxylase] ligase: FFM81_013030.
  Biotinyl-5'-AMP <=> Holo-[carboxylase]. Biotinyl-5'-AMP + Apo-[carboxylase] <=> AMP + Holo-[carboxylase] (R05145, EC 6.3.4.15). Catalysed by BirA family transcriptional regulator, biotin operon repressor / biotin---[acetyl-CoA-carboxylase] ligase: FFM81_013030.
  (S)-Allantoin <=> (R)(-)-Allantoin (R03925, EC 5.1.99.3). Catalysed by allantoin racemase: FFM81_006610.
  (S)-Ureidoglycine <=> (S)-Ureidoglycolate. (S)-Ureidoglycine + H2O <=> (S)-Ureidoglycolate + Ammonia (R05554, EC 3.5.3.26). Catalysed by (S)-ureidoglycine aminohydrolase: FFM81_029420.
  (S)-Ureidoglycolate <=> Urea. (S)-Ureidoglycolate <=> Glyoxylate + Urea (R00776, EC 4.3.2.3). Catalysed by ureidoglycolate lyase: FFM81_005445.
  Urea <=> Urea-1-carboxylate. ATP + Urea + HCO3- <=> ADP + Orthophosphate + Urea-1-carboxylate (R00774, EC 6.3.4.6). Catalysed by urea/guanidine carboxylase: uca (FFM81_025395).
  Urea-1-carboxylate <=> CO2. Urea-1-carboxylate + H2O <=> 2 CO2 + 2 Ammonia (R00005, EC 3.5.1.54). Catalysed by allophanate hydrolase: atzF (FFM81_025400).
  Urea <=> HCO3-. Urea + 2 H2O <=> HCO3- + 2 Ammonia (R13420, EC 3.5.1.5). Catalysed by urease subunit alpha: ureC (FFM81_004580); urease subunit beta: FFM81_004565; urease subunit gamma: FFM81_004555.
  HCO3- <=> CO2. HCO3- + H+ <=> CO2 + H2O (R10092, EC 4.2.1.1). Catalysed by carbonic anhydrase: FFM81_000060.
  alpha-Maltose 1-phosphate <=> Amylose. alpha-Maltose 1-phosphate + Amylose(n) <=> Orthophosphate + Amylose(n+2) (R09994, EC 2.4.99.16). Catalysed by starch synthase (maltosyl-transferring): FFM81_023920.
  Starch <=> alpha-D-Glucose. Starch + H2O <=> D-Glucose + Starch (R01790, EC 3.2.1.3). Catalysed by glucoamylase: FFM81_024985.
  Starch <=> Dextrin. Starch <=> Dextrin + Maltose (R02112, EC 3.2.1.1). Catalysed by maltose alpha-D-glucosyltransferase / alpha-amylase: FFM81_010010, treS (FFM81_023915).
  Maltodextrin <=> Maltose. Maltodextrin + H2O <=> Maltose (R11262, EC 3.2.1.1). Catalysed by maltose alpha-D-glucosyltransferase / alpha-amylase: FFM81_010010, treS.
  Maltose <=> D-Glucose. Maltose + H2O <=> 2 D-Glucose (R00028, EC 3.2.1.20). Catalysed by alpha-glucosidase: FFM81_005680, FFM81_017435.
  Maltose <=> alpha,alpha-Trehalose (R01557, EC 5.4.99.16). Catalysed by maltose alpha-D-glucosyltransferase / alpha-amylase: FFM81_010010, treS.
  Maltose <=> D-Glucose. Amylose + n D-Glucose <=> n Maltose (R05196, EC 2.4.1.25). Catalysed by 4-alpha-glucanotransferase: malQ.
  Tetrahydrobiopterin <=> 4a-Hydroxytetrahydrobiopterin. L-Phenylalanine + Tetrahydrobiopterin + Oxygen <=> L-Tyrosine + 4a-Hydroxytetrahydrobiopterin (R07211, EC 1.14.16.1). Catalysed by phenylalanine-4-hydroxylase: FFM81_012365.
  4a-Hydroxytetrahydrobiopterin <=> Dihydrobiopterin. 4a-Hydroxytetrahydrobiopterin <=> Dihydrobiopterin + H2O (R04734, EC 4.2.1.96). Catalysed by 4a-hydroxytetrahydrobiopterin dehydratase: FFM81_001000.
  Tetrahydrobiopterin <=> 7,8-Dihydrobiopterin. Tetrahydrobiopterin + NADP+ <=> 7,8-Dihydrobiopterin + NADPH + H+ (R11765, EC 1.5.1.3). Catalysed by dihydrofolate reductase: FFM81_007170.
  Naringenin 7-O-beta-D-glucoside <=> Naringin. Naringin + H2O <=> Naringenin 7-O-beta-D-glucoside + beta-L-Rhamnose (R13064, EC 3.2.1.40). Catalysed by alpha-L-rhamnosidase: FFM81_022805.

Name of this pathway: Metabolic pathways - Rhizobium hidalgonense
KEGG pathway rhid01100
